One subsystem of AGORA2 Klebsiella pneumoniae VAKPC309, a genome-scale metabolic model of Klebsiella pneumoniae VAKPC309, version 2.01: 255 reactions and 115 genes.
Reactions are grouped by the subsystem they have in other AGORA2 strains.

- ATP + H2O → ADP + H+ + phosphate in the cytoplasm. Demand for ATP, Cytosolic, no gene assigned.
- → DNA replication in the cytoplasm. DNA replication, encoded by (WP_002901763.1 or HK50_RS24925) and (HK50_RS03660 or HK50_RS14745 or WP_004152654.1 or WP_004152644.1 or HK50_RS03100) and HK50_RS23600 and HK50_RS07695 and HK50_RS20520 and HK50_RS13385 and unknown gene and HK50_RS11405 and unknown gene and (WP_002917631.1 or HK50_RS07900) and unknown gene and HK50_RS17970 and unknown gene and (WP_004151531.1 or HK50_RS20535) and HK50_RS12405 and HK50_RS18665 and HK50_RS01895 and HK50_RS20525 and unknown genes and (HK50_RS00140 or WP_002913012.1) and HK50_RS07730.
- → Protein biosynthesis in the cytoplasm. Protein biosynthesis, encoded by HK50_RS10760 and HK50_RS21540 and HK50_RS10755 and HK50_RS10730 and (HK50_RS28980 or HK50_RS23685) and (HK50_RS08855 or HK50_RS05530) and unknown gene and HK50_RS10690 and HK50_RS10700 and HK50_RS10880 and HK50_RS10745 and HK50_RS16420 and HK50_RS16415 and (WP_002919147.1 or HK50_RS10835) and HK50_RS10750 and unknown gene and HK50_RS18320 and HK50_RS01965 and HK50_RS21720 and HK50_RS10725 and HK50_RS10705 and HK50_RS10785 and HK50_RS10695 and HK50_RS19580 and HK50_RS21435 and HK50_RS07895 and HK50_RS02665 and HK50_RS18325 and HK50_RS10715 and HK50_RS10680 and HK50_RS02705 and (HK50_RS16025 or HK50_RS22115) and HK50_RS10895 and HK50_RS00530 and HK50_RS10885 and HK50_RS10805 and HK50_RS17895 and HK50_RS09995 and HK50_RS20515 and HK50_RS23435 and HK50_RS17990 and HK50_RS10790 and HK50_RS21715 and HK50_RS18315 and HK50_RS10510 and HK50_RS01185 and HK50_RS10900 and HK50_RS10740 and HK50_RS10720 and unknown gene and HK50_RS11970 and HK50_RS10735 and HK50_RS10685 and HK50_RS19490 and HK50_RS13395 and HK50_RS01460 and HK50_RS21970 and HK50_RS09415 and HK50_RS10890 and HK50_RS01180 and HK50_RS18620 and HK50_RS21545 and HK50_RS10775 and HK50_RS21975 and HK50_RS19590 and HK50_RS10710 and HK50_RS10495 and (HK50_RS0127460 or HK50_RS23690) and HK50_RS10770 and HK50_RS04280 and HK50_RS17235 and unknown gene and HK50_RS10765 and HK50_RS10795 and HK50_RS16405 and HK50_RS01455 and HK50_RS10675.
- → RNA transcription in the cytoplasm. RNA transcription, encoded by (HK50_RS07905 or WP_004144518.1) and HK50_RS07820 and HK50_RS10800 and HK50_RS13985 and HK50_RS18330 and unknown genes and HK50_RS02150 and (HK50_RS21455 or WP_002918252.1) and HK50_RS10505 and (WP_004151535.1 or HK50_RS28515) and unknown gene and HK50_RS18335.
Boundary reactions, cytoplasm, leaves the system: 2-(Hydroxymethyl)phenol; 4-Hydroxy-benzyl alcohol; 5-deoxyribose; 5-Methylthio-D-ribose; S-Adenosyl-4-methylthio-2-oxobutanoate; Hydroquinone; Sodium; Biotin; 5-Deoxyadenosine; KDO(2)-lipid IV(A) with laurate; [ThiS protein].
Boundary reactions, cytoplasm, both ways: 4,5-dihydroxy-2,3-pentanedione; Produced biomass; 5,6-Dimethylbenzimidazole; Sulfur; Thiocarboxy-[ThiS protein].
Boundary reactions, extracellular, both ways: (S)-propane-1,2-diol; Propane-1,3-diol; 1,5-Diaminopentane; 2-Demethylmenaquinone 8; 2-Hydroxyphenylacetate; (3,4-dihydroxyphenyl)acetate; L-dopa; 3-Hydroxyphenylacetate; 4-Aminobutanoate; (4-hydroxyphenyl)acetaldehyde; 5-Aminosalicylic Acid (Mesalamine); 5-Fluorouracil; 7-Aminoclonazepam; chenodeoxycholate; L-cysteate(1-); L-arabinitol; Acetate; N-Acetyl-5-Aminosalicylic Acid; Acetaldehyde; N-acetyl-D-glucosamine; N-Acetylisoniazid; (R)-Acetoin; Adenosine; Adenosylcobalamin; 2-Oxoglutarate; D-alanine; L-alanine; L-alanyl-L-aspartate; L-alanyl-L-glutamine; L-alanyl-L-glutamate; L-alanylglycine; L-alanyl-L-histidine; L-alanyl-L-leucine; L-alanyl-L-threonine; Allantoin; 7-Amino Nitrozepam; L-arabinose; Arabinotriose; Arbutin; L-arginine; arsenite; arsenate; L-aspartate; (R)-3-hydroxybutyrate; R R 2 3 Butanediol; butanesulfonate; benzoate; Benzamide; calcium(2+); Cob(I)alamin; Cob(II)alamin; Cadmium; cellobiose; L-cysteinylglycine; Chloramphenicol; Choline; Cholate; Citrate; Chloride; Carbon dioxide; Co2+; cytosine; Cu2+; Cytidine; Clonazepam; 2-deoxyadenosine; deoxycholic acid; Deoxycytidine; Gemcitabine; 2,2-Difluorodeoxyuridine; glycochenodeoxycholate; Deoxyguanosine; 2,3-dihydroxicinnamic acid; 3-(2,3-Dihydroxyphenyl)propanoate; Diacetyl; Deoxyinosine; Dimethyl sulfide; Dimethyl sulfoxide; Dopamine; 2-deoxy-D-ribose; Deoxyuridine; Ethanolamine; ethanesulfonate; Ethanol; formaldehyde; 5-Fluorocytosine; Fe2+; Fe3+; Ferrichrome; Formate; D-Fructose; L-Fucose 1-phosphate; L-fucose; Fumarate; D-Glucose 6-phosphate; D-Galactose; D-Galactarate; D-Galactonate; galactitol; D-Galacturonate; D-Glucosamine; glycocholate; D-glucose; D-gluconate; D-glucarate(2-); D-glucuronate; L-glutamine; L-glutamate; Glycine; Glycyl-L-asparagine; Glycyl-L-aspartate; glycine betaine; Glycerol; Glycerol 3-phosphate; Gly-Cys; Glycyl-L-glutamine; Glycyl-L-glutamate; Glycylleucine; Glycyl-L-methionine; Glycylphenylalanine; Glycylproline; Glycyl-L-tyrosine; Guanosine; proton; Hydrogen; Water; Hexadecanoate (n-C16:0); hexanesulfonate; Hg2+; L-histidine; Hypoxanthine; L-isoleucine; myo-inositol; Inosine; Isethionic acid; Isoniazid; potassium; Kestose (2 fru, 1 glc inulin-type fructo-oligosaccharide); Kestopentaose (4 fru, 1 glc inulin-type fructo-oligosaccharide); Kestotetraose (3 fru, 1 glc inulin-type fructo-oligosaccharide); D-lactate; L-lactate; Lactulose; Lactose; L-leucine; L-lysine; L-malate; Maltose; Maltohexaose; maltotriose.
Boundary reactions, extracellular, both ways: D-Mannose; D-Mannose 6-phosphate; mannotriose (beta-1,4); Melibiose; methanol; D-Methionine; L-methionine; L-methionyl-L-alanine; L-methionine-R-sulfoxide; L-Methionine Sulfoxide; magnesium; methylammonium; Mn2+; D-Mannitol; 3-(n-Morpholino)Propanesulfonic Acid; Menaquinone 8; methanesulfonate; Sodium; Nicotinate; Nicotinamide; Nitrosochloramphenicol; Ammonium; nickel; NMN; Nitrite; Nitrate; Nitrazepam, Benzalin, Neozepam; O2; octadecanoate (n-C18:0); Ornithine; oxalate(2-); Lead; p-Cresol; L-phenylalanine; Protoheme; hydrogenphosphate; Pimelate; (R)-Pantothenate; Diphosphate; Phenylpropanoate; L-proline; Putrescine; R406; R788 (Fostamatinib); Raffinose; D-ribose; Riboflavin; L-Rhamnose; Salicin; D-glucitol; selenate; selenite; D-serine; L-serine; Siroheme; sulfate; Spermidine; L-Sorbose; Stachyose; Succinate; Sucrose; sulfoacetate; Taurine; taurocholate; taurochenodeoxycholate; Taurodeoxycholic acid; Thiamin; L-threonine; Thymidine; trimethylamine; Trimethylamine N-oxide; Trehalose; L-tryptophan; thiosulfate(2-); tetradecanoate (n-C14:0); Tyramine; L-tyrosine; uracil; Urea; Uridine; L-valine; Xanthine; aldehydo-D-xylose; Xylooligosaccharide, xylotetraose; Zinc.

Subsystem: Exchange/demand reaction